Pentose phosphate pathway in Acinetobacter baumannii strain 470.1405
Subsystem of iCN718 strain model 470.1405, a genome-scale metabolic model of Acinetobacter baumannii strain 470.1405. It holds 11 reactions and 11 genes.

reaction | equation | compartment | EC | gene rule | PMID
Phosphopentomutase 2 (deoxyribose) | 2-Deoxy-D-ribose 1-phosphate ⇌ 2-Deoxy-D-ribose 5-phosphate | cytosol | 5.4.2.7 | - | -
Deoxyribose-phosphate aldolase | 2-Deoxy-D-ribose 5-phosphate → Acetaldehyde + Glyceraldehyde 3-phosphate | cytosol | 4.1.2.4 | - | -
Transketolase | Alpha-D-Ribose 5-phosphate + D-Xylulose 5-phosphate ⇌ Glyceraldehyde 3-phosphate + Sedoheptulose 7-phosphate | cytosol | 2.2.1.1 | ABAYE2116 or (ABAYE2823 and ABAYE2824) | -
Transketolase | D-Erythrose 4-phosphate + D-Xylulose 5-phosphate ⇌ D-Fructose 6-phosphate + Glyceraldehyde 3-phosphate | cytosol | 2.2.1.1 | ABAYE2116 or (ABAYE2823 and ABAYE2824) | -
Transaldolase | Glyceraldehyde 3-phosphate + Sedoheptulose 7-phosphate ⇌ D-Erythrose 4-phosphate + D-Fructose 6-phosphate | cytosol | 2.2.1.2 | ABAYE1510 | -
Gluconokinase | ATP C10H12N5O13P3 + D-Gluconate → 6-Phospho-D-gluconate + ADP C10H12N5O10P2 + H+ | cytosol | 2.7.1.12 | ABAYE3278 | -
6-phosphogluconate dehydratase | 6-Phospho-D-gluconate → 2-Dehydro-3-deoxy-D-gluconate 6-phosphate + H2O | cytosol | 4.2.1.12 | ABAYE3281 | -
2-dehydro-3-deoxy-phosphogluconate aldolase | 2-Dehydro-3-deoxy-D-gluconate 6-phosphate → Glyceraldehyde 3-phosphate + Pyruvate | cytosol | 4.1.2.14, 4.1.2.55 | ABAYE3280 | -
Phosphopentomutase | Alpha-D-Ribose 1-phosphate ⇌ Alpha-D-Ribose 5-phosphate | cytosol | 5.4.2, 5.4.2.2, 5.4.2.7 | ABAYE2928 or ABAYE3800 | -
Ribose-5-phosphate isomerase | Alpha-D-Ribose 5-phosphate ⇌ D-Ribulose 5-phosphate | cytosol | 5.3.1.6 | ABAYE1650 | -
Ribulose 5-phosphate 3-epimerase | D-Ribulose 5-phosphate ⇌ D-Xylulose 5-phosphate | cytosol | 5.1.3.1 | ABAYE3114 | -